Pathway: Peptidoglycan biosynthesis - Bifidobacterium breve 12L
KEGG pathway bbre00550
Organism: Bifidobacterium breve 12L (Prokaryotes > Bacteria > Actinomycetota > Bifidobacterium)
The steps and any description are KEGG's general ones. This genome's genes are matched to them by orthology.
Class: Metabolism > Glycan biosynthesis and metabolism

Peptidoglycan is a macromolecule made of long aminosugar strands cross-linked by short peptides. It forms the cell wall in bacteria surrounding the cytoplasmic membrane. The glycan strands are typically comprised of repeating N-acetylglucosamine (GlcNAc) and N-acetylmuramic acid (MurNAc) disaccharides. Each MurNAc is linked to a peptide of three to five amino acid residues. Disaccharide subunits are first assembled on the cytoplasmic side of the bacterial membrane on a polyisoprenoid anchor (lipid I and II). Polymerization of disaccharide subunits by transglycosylases and cross-linking of glycan strands by transpeptidases occur on the other side of the membrane. Bacterial cell wall biosynthesis inhibitors form a major class of antibiotics.

## Reactions
  UDP-N-acetyl-alpha-D-glucosamine => UDP-N-acetyl-3-(1-carboxyvinyl)-D-glucosamine. Phosphoenolpyruvate + UDP-N-acetyl-alpha-D-glucosamine <=> UDP-N-acetyl-3-(1-carboxyvinyl)-D-glucosamine + Orthophosphate (R00660, EC 2.5.1.7). Catalysed by UDP-N-acetylglucosamine 1-carboxyvinyltransferase: murA (B12L_1689).
  UDP-N-acetyl-3-(1-carboxyvinyl)-D-glucosamine => UDP-N-acetylmuramate. UDP-N-acetylmuramate + NAD+ <=> UDP-N-acetyl-3-(1-carboxyvinyl)-D-glucosamine + NADH + H+ (R03191, EC 1.3.1.98). Catalysed by UDP-N-acetylmuramate dehydrogenase: B12L_1603.
  UDP-N-acetylmuramate => UDP-N-acetylmuramoyl-L-alanine. ATP + UDP-N-acetylmuramate + L-Alanine <=> ADP + Orthophosphate + UDP-N-acetylmuramoyl-L-alanine (R03193, EC 6.3.2.8). Catalysed by UDP-N-acetylmuramate--alanine ligase: murC (B12L_1202).
  UDP-N-acetylmuramoyl-L-alanine => UDP-N-acetylmuramoyl-L-alanyl-D-glutamate. ATP + UDP-N-acetylmuramoyl-L-alanine + D-Glutamate <=> ADP + Orthophosphate + UDP-N-acetylmuramoyl-L-alanyl-D-glutamate (R02783, EC 6.3.2.9). Catalysed by UDP-N-acetylmuramoylalanine--D-glutamate ligase: murD (B12L_1205).
  UDP-N-acetylmuramoyl-L-alanyl-gamma-D-glutamyl-L-lysine + D-Alanyl-D-alanine => UDPMurNAc(oyl-L-Ala-D-gamma-Glu-L-Lys-D-Ala-D-Ala). ATP + UDP-N-acetylmuramoyl-L-alanyl-gamma-D-glutamyl-L-lysine + D-Alanyl-D-alanine <=> ADP + Orthophosphate + UDPMurNAc(oyl-L-Ala-D-gamma-Glu-L-Lys-D-Ala-D-Ala) (R04573, EC 6.3.2.10). Catalysed by UDP-N-acetylmuramoyl-tripeptide--D-alanyl-D-alanine ligase: murF (B12L_1207).
  UDPMurNAc(oyl-L-Ala-D-gamma-Glu-L-Lys-D-Ala-D-Ala) + di-trans,poly-cis-Undecaprenyl phosphate => MurAc(oyl-L-Ala-D-gamma-Glu-L-Lys-D-Ala-D-Ala)-diphospho-undecaprenol. UDPMurNAc(oyl-L-Ala-D-gamma-Glu-L-Lys-D-Ala-D-Ala) + di-trans,poly-cis-Undecaprenyl phosphate <=> UMP + MurAc(oyl-L-Ala-D-gamma-Glu-L-Lys-D-Ala-D-Ala)-diphospho-undecaprenol (R05629, EC 2.7.8.13). Catalysed by phospho-N-acetylmuramoyl-pentapeptide-transferase: mraY (B12L_1206).
  MurAc(oyl-L-Ala-D-gamma-Glu-L-Lys-D-Ala-D-Ala)-diphospho-undecaprenol => Undecaprenyl-diphospho-N-acetylmuramoyl-(N-acetylglucosamine)-L-alanyl-gamma-D-glutamyl-L-lysyl-D-alanyl-D-alanine. MurAc(oyl-L-Ala-D-gamma-Glu-L-Lys-D-Ala-D-Ala)-diphospho-undecaprenol + UDP-N-acetyl-alpha-D-glucosamine <=> Undecaprenyl-diphospho-N-acetylmuramoyl-(N-acetylglucosamine)-L-alanyl-gamma-D-glutamyl-L-lysyl-D-alanyl-D-alanine + UDP (R05662, EC 2.4.1.227). Catalysed by UDP-N-acetylglucosamine--N-acetylmuramyl-(pentapeptide) pyrophosphoryl-undecaprenol N-acetylglucosamine transferase: B12L_1203.
  Undecaprenyl-diphospho-N-acetylmuramoyl-(N-acetylglucosamine)-L-alanyl-gamma-D-glutamyl-L-lysyl-D-alanyl-D-alanine => Undecaprenyl-diphospho-N-acetylmuramoyl-(N-acetylglucosamine)-L-alanyl-D-isoglutaminyl-L-lysyl-D-alanyl-D-alanine. ATP + Undecaprenyl-diphospho-N-acetylmuramoyl-(N-acetylglucosamine)-L-alanyl-gamma-D-glutamyl-L-lysyl-D-alanyl-D-alanine + Ammonia <=> ADP + Orthophosphate + Undecaprenyl-diphospho-N-acetylmuramoyl-(N-acetylglucosamine)-L-alanyl-D-isoglutaminyl-L-lysyl-D-alanyl-D-alanine (R05030, EC 6.3.5.13). Catalysed by lipid II isoglutaminyl synthase (glutamine-hydrolysing): B12L_0209; lipid II isoglutaminyl synthase (glutamine-hydrolysing): B12L_0208.
  UDP-N-acetylmuramoyl-L-alanyl-D-glutamate => UDP-N-acetylmuramoyl-L-alanyl-gamma-D-glutamyl-meso-2,6-diaminopimelate. ATP + UDP-N-acetylmuramoyl-L-alanyl-D-glutamate + meso-2,6-Diaminoheptanedioate <=> ADP + Orthophosphate + UDP-N-acetylmuramoyl-L-alanyl-gamma-D-glutamyl-meso-2,6-diaminopimelate (R02788, EC 6.3.2.13). Catalysed by UDP-N-acetylmuramoyl-L-alanyl-D-glutamate--2,6-diaminopimelate ligase: B12L_1185.
  UDP-N-acetylmuramoyl-L-alanyl-gamma-D-glutamyl-meso-2,6-diaminopimelate + D-Alanyl-D-alanine => UDP-N-acetylmuramoyl-L-alanyl-D-glutamyl-6-carboxy-L-lysyl-D-alanyl-D-alanine. ATP + UDP-N-acetylmuramoyl-L-alanyl-gamma-D-glutamyl-meso-2,6-diaminopimelate + D-Alanyl-D-alanine <=> ADP + Orthophosphate + UDP-N-acetylmuramoyl-L-alanyl-D-glutamyl-6-carboxy-L-lysyl-D-alanyl-D-alanine (R04617, EC 6.3.2.10). Catalysed by UDP-N-acetylmuramoyl-tripeptide--D-alanyl-D-alanine ligase: murF.
  UDP-N-acetylmuramoyl-L-alanyl-D-glutamyl-6-carboxy-L-lysyl-D-alanyl-D-alanine + di-trans,poly-cis-Undecaprenyl phosphate => Undecaprenyl-diphospho-N-acetylmuramoyl-L-alanyl-D-glutamyl-meso-2,6-diaminopimeloyl-D-alanyl-D-alanine. UDP-N-acetylmuramoyl-L-alanyl-D-glutamyl-6-carboxy-L-lysyl-D-alanyl-D-alanine + di-trans,poly-cis-Undecaprenyl phosphate <=> UMP + Undecaprenyl-diphospho-N-acetylmuramoyl-L-alanyl-D-glutamyl-meso-2,6-diaminopimeloyl-D-alanyl-D-alanine (R05630, EC 2.7.8.13). Catalysed by phospho-N-acetylmuramoyl-pentapeptide-transferase: mraY.
  Undecaprenyl-diphospho-N-acetylmuramoyl-L-alanyl-D-glutamyl-meso-2,6-diaminopimeloyl-D-alanyl-D-alanine => Undecaprenyl-diphospho-N-acetylmuramoyl-(N-acetylglucosamine)-L-alanyl-D-glutamyl-meso-2,6-diaminopimeloyl-D-alanyl-D-alanine. Undecaprenyl-diphospho-N-acetylmuramoyl-L-alanyl-D-glutamyl-meso-2,6-diaminopimeloyl-D-alanyl-D-alanine + UDP-N-acetyl-alpha-D-glucosamine <=> Undecaprenyl-diphospho-N-acetylmuramoyl-(N-acetylglucosamine)-L-alanyl-D-glutamyl-meso-2,6-diaminopimeloyl-D-alanyl-D-alanine + UDP (R05032, EC 2.4.1.227). Catalysed by UDP-N-acetylglucosamine--N-acetylmuramyl-(pentapeptide) pyrophosphoryl-undecaprenol N-acetylglucosamine transferase: B12L_1203.
  UDP-N-acetyl-3-(1-carboxyvinyl)-D-glucosamine => UDP-N-acetylmuramate. UDP-N-acetylmuramate + NADP+ <=> UDP-N-acetyl-3-(1-carboxyvinyl)-D-glucosamine + NADPH + H+ (R03192, EC 1.3.1.98). Catalysed by UDP-N-acetylmuramate dehydrogenase: B12L_1603.
  D-Alanine <=> D-Alanyl-D-alanine. ATP + 2 D-Alanine <=> ADP + Orthophosphate + D-Alanyl-D-alanine (R01150, EC 6.3.2.4). Catalysed by D-alanine-D-alanine ligase: B12L_0274.
  trans,trans-Farnesyl diphosphate => di-trans,poly-cis-Undecaprenyl diphosphate. trans,trans-Farnesyl diphosphate + 8 Isopentenyl diphosphate <=> di-trans,poly-cis-Undecaprenyl diphosphate + 8 Diphosphate (R06447, EC 2.5.1.31). Catalysed by undecaprenyl diphosphate synthase: B12L_0578.
  di-trans,poly-cis-Undecaprenyl diphosphate => di-trans,poly-cis-Undecaprenyl phosphate. di-trans,poly-cis-Undecaprenyl diphosphate + H2O <=> di-trans,poly-cis-Undecaprenyl phosphate + Orthophosphate (R05627, EC 3.6.1.27). Catalysed by undecaprenyl-diphosphatase: B12L_0927.

## Other genes on the map
  B12L_1209: Peptidoglycan synthetase FtsI, penicillin-binding protein [K03587; EC 3.4.16.4]
  B12L_0062: Penicillin-binding protein [K05364]
  B12L_1423: putative secreted protein with D-Ala-D-Ala carboxypeptidase 3 (S13) domain [K07259; EC 3.4.16.4, 3.4.21.-]
